SRR9220424.asm1 (Gibbons-Lab/2021_microbiome_course_data): Fructose and mannose metabolism
Organism: an organism or community that the file does not name
10 reactions and 11 genes.
The model file names no subsystems; reactions are grouped by the subsystem or pathway that their identifiers have in BiGG, VMH, KEGG or MetaCyc, so a group may be only a fragment of its pathway.

1. A6PAG
   ATP + D-Galactose -> ADP + D-Galactose 6-phosphate + H+  (cytosol)
   Genes: k79_268_10

2. A6PAG2
   ATP + Beta D-Galactose -> ADP + D-Galactose 6-phosphate + H+  (cytosol)
   Genes: k79_268_10

3. ABFPT2
   ATP + Beta-D-fructose -> ADP + D-Fructose 6-phosphate + H+  (cytosol)

4. CD6P
   CTP + D-Fructose 6-phosphate -> CDP + D-Fructose 1,6-bisphosphate + H+  (cytosol)
   Genes: k79_19_15 or k79_496_3

5. ID6P
   D-Fructose 6-phosphate + ITP -> D-Fructose 1,6-bisphosphate + H+ + IDP  (cytosol)
   Genes: k79_19_15 or k79_496_3

6. UTP:D-fructose-6-phosphate 1-phosphotransferase EC:2.7.1.11 (r0191)
   D-Fructose 6-phosphate + UTP -> D-Fructose 1,6-bisphosphate + H+ + UDP  (cytosol)
   Genes: k79_19_15 or k79_496_3

7. DGAK
   Alpha D-glucose -> D-Fructose  (cytosol)
   Genes: k79_394_10

8. D Fructose 1 phosphate D glyceraldehyde 3 phosphate lyase (FBA2), EC 4.1.2.13
   D-Fructose 1-phosphate <-> Dihydroxyacetone phosphate + D-Glyceraldehyde  (cytosol)
   Genes: k79_388_1

9. Mannose 1 phosphate guanylyltransferase (MAN1PT), EC 2.7.7.13
   GTP + H+ + D-Mannose 1-phosphate -> GDP-D-mannose + Diphosphate  (cytosol)
   Genes: k79_108_12 or k79_164_10 or k79_579_1

10. D sorbitol dehydrogenase  D fructose producing (SBTD_D2), EC 1.1.1.14, 1.1.1.15
   NAD+ + D-Sorbitol -> D-Fructose + H+ + NADH  (cytosol)
   Genes: k79_311_12 or k79_468_10 or k79_77_27